A KEGG organism pathway
Organism: Vibrio sp. HB236076 (Prokaryotes > Bacteria > other Gammaproteobacteria > Vibrio)
Projected from a reference pathway through KEGG orthologs, so not all of it need apply to this organism.
Only part of this genome's gene assignments is listed here.

Reaction sequence 1:
1) ADP => dADP. dADP + Thioredoxin disulfide + H2O <=> Thioredoxin + ADP (R02017, EC 1.17.4.1). Catalysed by ribonucleoside-diphosphate reductase alpha chain: nrdE (AB0763_07050), nrdA (AB0763_07520); ribonucleoside-diphosphate reductase beta chain: nrdF (AB0763_07045), nrdB (AB0763_07525).
2) dADP <=> dATP. ATP + dADP <=> ADP + dATP (R01137, EC 2.7.4.6). Catalysed by nucleoside-diphosphate kinase: ndk (AB0763_10640).
3) New starting compound: GDP => dGDP. dGDP + Thioredoxin disulfide + H2O <=> GDP + Thioredoxin (R02019, EC 1.17.4.1). Catalysed by ribonucleoside-diphosphate reductase alpha chain: nrdE, nrdA; ribonucleoside-diphosphate reductase beta chain: nrdF, nrdB.
4) dGDP <=> dGTP. ATP + dGDP <=> ADP + dGTP (R01857, EC 2.7.4.6). Catalysed by nucleoside-diphosphate kinase: ndk.
5) New starting compound: CDP => dCDP. dCDP + Thioredoxin disulfide + H2O <=> Thioredoxin + CDP (R02024, EC 1.17.4.1). Catalysed by ribonucleoside-diphosphate reductase alpha chain: nrdE, nrdA; ribonucleoside-diphosphate reductase beta chain: nrdF, nrdB.
6) dCDP <=> dCTP. ATP + dCDP <=> ADP + dCTP (R02326, EC 2.7.4.6). Catalysed by nucleoside-diphosphate kinase: ndk.
7) New starting compound: UDP <=> dUDP. dUDP + Thioredoxin disulfide + H2O <=> Thioredoxin + UDP (R02018, EC 1.17.4.1). Catalysed by ribonucleoside-diphosphate reductase alpha chain: nrdE, nrdA; ribonucleoside-diphosphate reductase beta chain: nrdF, nrdB.
8) dUDP <=> dUTP. ATP + dUDP <=> ADP + dUTP (R02331, EC 2.7.4.6). Catalysed by nucleoside-diphosphate kinase: ndk.

Reaction sequence 2:
1) IMP => Xanthosine 5'-phosphate. IMP + NAD+ + H2O <=> Xanthosine 5'-phosphate + NADH + H+ (R01130, EC 1.1.1.205). Catalysed by IMP dehydrogenase: guaB (AB0763_10590).
2) Xanthosine 5'-phosphate => GMP. ATP + Xanthosine 5'-phosphate + Ammonia <=> AMP + Diphosphate + GMP (R01230, EC 6.3.5.2). Catalysed by GMP synthase (glutamine-hydrolysing): guaA (AB0763_10585). Alternatively: ATP + Xanthosine 5'-phosphate + L-Glutamine + H2O <=> AMP + Diphosphate + GMP + L-Glutamate (R01231, EC 6.3.5.2). Catalysed by GMP synthase (glutamine-hydrolysing): guaA.
3) GMP <=> GDP. ATP + GMP <=> ADP + GDP (R00332, EC 2.7.4.8). Catalysed by guanylate kinase: gmk (AB0763_00665).
4) GDP <=> GTP. ATP + GDP <=> ADP + GTP (R00330, EC 2.7.4.6). Catalysed by nucleoside-diphosphate kinase: ndk.

Reaction sequence 3 (genes listed for only part of it):
1) IMP => N6-(1,2-Dicarboxyethyl)-AMP. Reaction R01135.
2) N6-(1,2-Dicarboxyethyl)-AMP => AMP. N6-(1,2-Dicarboxyethyl)-AMP <=> Fumarate + AMP (R01083, EC 4.3.2.2). Catalysed by adenylosuccinate lyase: purB (AB0763_08165).
3) AMP <=> ADP. ATP + AMP <=> 2 ADP (R00127, EC 2.7.4.3). Catalysed by adenylate kinase: adk (AB0763_09540).
4) ADP <=> ATP. ATP + NDP <=> ADP + Nucleoside triphosphate (R00331, EC 2.7.4.6). Catalysed by nucleoside-diphosphate kinase: ndk.

Reaction sequence 4 (genes listed for only part of it):
1) UDP <=> dUDP. Reaction R02018 (nrdE, nrdA, nrdF, nrdB), as in step 7 of reaction sequence 1.
2) dUDP <=> dUTP. Reaction R02331 (ndk), as in step 8 of reaction sequence 1.
3) dUTP => dUMP. Reaction R02100.
4) dUMP => dTMP. Reaction R02101 or R06613.
5) dTMP => dTDP. ATP + dTMP <=> ADP + dTDP (R02094, EC 2.7.4.9). Catalysed by dTMP kinase: tmk (AB0763_08380).
6) dTDP <=> dTTP. ATP + dTDP <=> ADP + dTTP (R02093, EC 2.7.4.6). Catalysed by nucleoside-diphosphate kinase: ndk.

Reaction sequence 5 (genes listed for only part of it):
1) AMP => IMP. Reaction R00181.
2) IMP => Inosine. IMP + H2O <=> Inosine + Orthophosphate (R01126, EC 3.1.3.5). Catalysed by 5'/3'-nucleotidase: surE (AB0763_11305).
3) From the substrate of step 1: AMP => Adenosine. AMP + H2O <=> Adenosine + Orthophosphate (R00183, EC 3.1.3.5). Catalysed by 5'/3'-nucleotidase: surE.
4) Adenosine => Inosine. Adenosine + H2O <=> Inosine + Ammonia (R01560, EC 3.5.4.4). Catalysed by adenosine deaminase: add (AB0763_00445); purine-nucleoside/S-methyl-5'-thioadenosine phosphorylase / adenosine deaminase: pgeF (AB0763_03900).
5) Inosine <=> Hypoxanthine. Inosine + Orthophosphate <=> Hypoxanthine + alpha-D-Ribose 1-phosphate (R01863, EC 2.4.2.1). Catalysed by purine-nucleoside phosphorylase: deoD (AB0763_10695); purine-nucleoside/S-methyl-5'-thioadenosine phosphorylase / adenosine deaminase: pgeF.
6) Hypoxanthine => Xanthine. Reaction R01768 or R01769.
7) Xanthine => Urate. Reaction R02103 or R02107.

Reaction sequence 6 (genes listed for only part of it):
1) UMP <=> UDP. ATP + UMP <=> ADP + UDP (R00158, EC 2.7.4.22). Catalysed by uridylate kinase: pyrH (AB0763_04325).
2) UDP <=> UTP. ATP + UDP <=> ADP + UTP (R00156, EC 2.7.4.6). Catalysed by nucleoside-diphosphate kinase: ndk.
3) UTP => CTP. Reaction R00571 or R00573.
4) CTP <=> CDP. ATP + CDP <=> ADP + CTP (R00570, EC 2.7.4.6). Catalysed by nucleoside-diphosphate kinase: ndk.

Reaction sequence 7 (genes listed for only part of it):
1) GMP => Guanosine. GMP + H2O <=> Guanosine + Orthophosphate (R01227, EC 3.1.3.5). Catalysed by 5'/3'-nucleotidase: surE.
2) Guanosine <=> Guanine. Guanosine + Orthophosphate <=> Guanine + alpha-D-Ribose 1-phosphate (R02147, EC 2.4.2.1). Catalysed by purine-nucleoside phosphorylase: deoD; purine-nucleoside/S-methyl-5'-thioadenosine phosphorylase / adenosine deaminase: pgeF.
3) Guanine => Xanthine. Guanine + H2O <=> Xanthine + Ammonia (R01676, EC 3.5.4.3). Catalysed by guanine deaminase: guaD (AB0763_16060).
4) Xanthine => Urate. Reaction R02103 or R02107.

Further reactions:
AMP => Adenine. AMP + H2O <=> Adenine + D-Ribose 5-phosphate (R00182, EC 3.2.2.4). Catalysed by pyrimidine/purine-5'-nucleotide nucleosidase: ppnN (AB0763_10115).
Adenine <=> AMP. AMP + Diphosphate <=> Adenine + 5-Phospho-alpha-D-ribose 1-diphosphate (R00190, EC 2.4.2.7). Catalysed by adenine phosphoribosyltransferase: apt (AB0763_04930).
Adenine => Hypoxanthine. Adenine + H2O <=> Hypoxanthine + Ammonia (R01244, EC 3.5.4.2). Catalysed by adenine deaminase: AB0763_04045.
Hypoxanthine => IMP. IMP + Diphosphate <=> Hypoxanthine + 5-Phospho-alpha-D-ribose 1-diphosphate (R01132, EC 2.4.2.8). Catalysed by hypoxanthine phosphoribosyltransferase: hpt (AB0763_11055).
dGMP => Deoxyguanosine. dGMP + H2O <=> Deoxyguanosine + Orthophosphate (R01968, EC 3.1.3.5, 3.1.3.89). Catalysed by 5'/3'-nucleotidase: surE; 5'-deoxynucleotidase: yfbR (AB0763_09095).
Deoxyguanosine <=> Guanine. Deoxyguanosine + Orthophosphate <=> Guanine + 2-Deoxy-D-ribose 1-phosphate (R01969, EC 2.4.2.1). Catalysed by purine-nucleoside phosphorylase: deoD.
Guanine => GMP. GMP + Diphosphate <=> Guanine + 5-Phospho-alpha-D-ribose 1-diphosphate (R01229, EC 2.4.2.22, 2.4.2.8). Catalysed by hypoxanthine phosphoribosyltransferase: hpt; xanthine phosphoribosyltransferase: gpt (AB0763_10235).
dGMP <=> dGDP. ATP + dGMP <=> ADP + dGDP (R02090, EC 2.7.4.8). Catalysed by guanylate kinase: gmk.
CMP => Cytosine. CMP + H2O <=> Cytosine + D-Ribose 5-phosphate (R00510, EC 3.2.2.10). Catalysed by pyrimidine/purine-5'-nucleotide nucleosidase: ppnN.
Cytosine => Uracil. Cytosine + H2O <=> Uracil + Ammonia (R00974, EC 3.5.4.1). Catalysed by cytosine/creatinine deaminase: codA (AB0763_10515).
Uracil => UMP. UMP + Diphosphate <=> Uracil + 5-Phospho-alpha-D-ribose 1-diphosphate (R00966, EC 2.4.2.9). Catalysed by uracil phosphoribosyltransferase: upp (AB0763_04480).
UMP => Uridine. UMP + H2O <=> Uridine + Orthophosphate (R00963, EC 3.1.3.5, 3.1.3.-). Catalysed by 5'/3'-nucleotidase: surE; pyrimidine 5'-nucleotidase: yjjG (AB0763_14310).
Uridine => UMP. ATP + Uridine <=> ADP + UMP (R00964, EC 2.7.1.48). Catalysed by uridine kinase: udk (AB0763_08470).
UMP => Uracil. UMP + H2O <=> Uracil + D-Ribose 5-phosphate (R12955, EC 3.2.2.10). Catalysed by pyrimidine/purine-5'-nucleotide nucleosidase: ppnN.
Uridine => UMP. GTP + Uridine <=> GDP + UMP (R00968, EC 2.7.1.48). Catalysed by uridine kinase: udk.
Uridine <=> Uracil. Uridine + Orthophosphate <=> Uracil + alpha-D-Ribose 1-phosphate (R01876, EC 2.4.2.3). Catalysed by uridine phosphorylase: udp (AB0763_05505).
CMP => Cytidine. CMP + H2O <=> Cytidine + Orthophosphate (R00511, EC 3.1.3.5, 3.1.3.-). Catalysed by 5'/3'-nucleotidase: surE; pyrimidine 5'-nucleotidase: yjjG.
Cytidine => CMP. ATP + Cytidine <=> ADP + CMP (R00513, EC 2.7.1.48). Catalysed by uridine kinase: udk.
CMP <=> CDP. ATP + CMP <=> ADP + CDP (R00512, EC 2.7.4.25). Catalysed by CMP/dCMP kinase: cmk (AB0763_08315).
Cytidine => CMP. GTP + Cytidine <=> GDP + CMP (R00517, EC 2.7.1.48). Catalysed by uridine kinase: udk.
Cytidine => Uridine. Cytidine + H2O <=> Uridine + Ammonia (R01878, EC 3.5.4.5). Catalysed by cytidine deaminase: cdd (AB0763_07285).
dUMP => dUDP. ATP + dUMP <=> ADP + dUDP (R02098, EC 2.7.4.9). Catalysed by dTMP kinase: tmk.
dUMP => Deoxyuridine. dUMP + H2O <=> Deoxyuridine + Orthophosphate (R02102, EC 3.1.3.5, 3.1.3.89, 3.1.3.-). Catalysed by 5'/3'-nucleotidase: surE; 5'-deoxynucleotidase: yfbR; pyrimidine 5'-nucleotidase: yjjG.
dCMP => Deoxycytidine. dCMP + H2O <=> Deoxycytidine + Orthophosphate (R01664, EC 3.1.3.5, 3.1.3.89, 3.1.3.-). Catalysed by 5'/3'-nucleotidase: surE; 5'-deoxynucleotidase: yfbR; pyrimidine 5'-nucleotidase: yjjG.
dCMP <=> dCDP. ATP + dCMP <=> ADP + dCDP (R01665, EC 2.7.4.25). Catalysed by CMP/dCMP kinase: cmk.
Deoxycytidine => Deoxyuridine. Deoxycytidine + H2O <=> Deoxyuridine + Ammonia (R02485, EC 3.5.4.5). Catalysed by cytidine deaminase: cdd.
dTMP => Thymidine. dTMP + H2O <=> Thymidine + Orthophosphate (R01569, EC 3.1.3.5, 3.1.3.89, 3.1.3.-). Catalysed by 5'/3'-nucleotidase: surE; 5'-deoxynucleotidase: yfbR; pyrimidine 5'-nucleotidase: yjjG.
dTMP => Thymine. dTMP + H2O <=> Thymine + 2-Deoxy-D-ribose 1-phosphate (R12956, EC 3.2.2.10). Catalysed by pyrimidine/purine-5'-nucleotide nucleosidase: ppnN.
Thymidine <=> Thymine. Thymidine + Orthophosphate <=> Thymine + 2-Deoxy-D-ribose 1-phosphate (R01570, EC 2.4.2.4). Catalysed by thymidine phosphorylase: deoA (AB0763_10700).
dTTP => dTMP. dTTP + H2O <=> dTMP + Diphosphate (R11323, EC 3.6.1.9). Catalysed by nucleoside triphosphate diphosphatase: mazG (AB0763_11340).
Adenosine <=> Adenine. Adenosine + Orthophosphate <=> Adenine + alpha-D-Ribose 1-phosphate (R01561, EC 2.4.2.1). Catalysed by purine-nucleoside phosphorylase: deoD; purine-nucleoside/S-methyl-5'-thioadenosine phosphorylase / adenosine deaminase: pgeF.
Xanthine => Xanthosine 5'-phosphate. Xanthosine 5'-phosphate + Diphosphate <=> Xanthine + 5-Phospho-alpha-D-ribose 1-diphosphate (R02142, EC 2.4.2.22, 2.4.2.8). Catalysed by hypoxanthine phosphoribosyltransferase: hpt; xanthine phosphoribosyltransferase: gpt.
Xanthosine 5'-phosphate => Xanthosine. Xanthosine 5'-phosphate + H2O <=> Xanthosine + Orthophosphate (R02719, EC 3.1.3.5). Catalysed by 5'/3'-nucleotidase: surE.
Xanthosine <=> Xanthine. Xanthosine + Orthophosphate <=> Xanthine + alpha-D-Ribose 1-phosphate (R02297, EC 2.4.2.1). Catalysed by purine-nucleoside phosphorylase: deoD.
ATP => AMP. ATP + H2O <=> AMP + Diphosphate (R00087, EC 3.6.1.9). Catalysed by nucleoside triphosphate diphosphatase: mazG.
ATP => dATP. ATP + Formate <=> dATP + CO2 + H2O (R11634, EC 1.1.98.6). Catalysed by ribonucleoside-triphosphate reductase (formate): nrdD (AB0763_16675).
GTP => GMP. GTP + H2O <=> GMP + Diphosphate (R00426, EC 3.6.1.9). Catalysed by nucleoside triphosphate diphosphatase: mazG.
GTP => dGTP. GTP + Formate <=> dGTP + CO2 + H2O (R11633, EC 1.1.98.6). Catalysed by ribonucleoside-triphosphate reductase (formate): nrdD.
UTP => UMP. UTP + H2O <=> UMP + Diphosphate (R00662, EC 3.6.1.9). Catalysed by nucleoside triphosphate diphosphatase: mazG.
UTP => dUTP. UTP + Formate <=> dUTP + CO2 + H2O (R11635, EC 1.1.98.6). Catalysed by ribonucleoside-triphosphate reductase (formate): nrdD.
CTP => CMP. CTP + H2O <=> CMP + Diphosphate (R00515, EC 3.6.1.9). Catalysed by nucleoside triphosphate diphosphatase: mazG.
CTP => dCTP. CTP + Formate <=> dCTP + CO2 + H2O (R11636, EC 1.1.98.6). Catalysed by ribonucleoside-triphosphate reductase (formate): nrdD.
dIDP <=> dITP. ATP + dIDP <=> ADP + dITP (R03530, EC 2.7.4.6). Catalysed by nucleoside-diphosphate kinase: ndk.
2'-Deoxyinosine 5'-phosphate => Deoxyinosine. 2'-Deoxyinosine 5'-phosphate + H2O <=> Deoxyinosine + Orthophosphate (R12958, EC 3.1.3.5, 3.1.3.89). Catalysed by 5'/3'-nucleotidase: surE; 5'-deoxynucleotidase: yfbR.
Deoxyinosine <=> Hypoxanthine. Deoxyinosine + Orthophosphate <=> Hypoxanthine + 2-Deoxy-D-ribose 1-phosphate (R02748, EC 2.4.2.1). Catalysed by purine-nucleoside phosphorylase: deoD.
XTP => XDP. XTP + H2O <=> XDP + Orthophosphate (R12589, EC 3.6.1.73). Catalysed by inosine/xanthosine triphosphatase: yjjX (AB0763_03875).
ITP => IDP. ITP + H2O <=> IDP + Orthophosphate (R00719, EC 3.6.1.73). Catalysed by inosine/xanthosine triphosphatase: yjjX.
IDP <=> ITP. ATP + IDP <=> ADP + ITP (R00722, EC 2.7.4.6). Catalysed by nucleoside-diphosphate kinase: ndk.
dAMP <=> dADP. ATP + dAMP <=> ADP + dADP (R01547, EC 2.7.4.3). Catalysed by adenylate kinase: adk.
dAMP => Deoxyadenosine. dAMP + H2O <=> Deoxyadenosine + Orthophosphate (R02088, EC 3.1.3.5, 3.1.3.89). Catalysed by 5'/3'-nucleotidase: surE; 5'-deoxynucleotidase: yfbR.
Deoxyadenosine => Deoxyinosine. Deoxyadenosine + H2O <=> Deoxyinosine + Ammonia (R02556, EC 3.5.4.4). Catalysed by adenosine deaminase: add.
Deoxyadenosine <=> Adenine. Deoxyadenosine + Orthophosphate <=> Adenine + 2-Deoxy-D-ribose 1-phosphate (R02557, EC 2.4.2.1). Catalysed by purine-nucleoside phosphorylase: deoD.

Name of this pathway: Nucleotide metabolism - Vibrio sp. HB236076
KEGG pathway vih01232
Class: Pathway map

Modules complete in this genome:
Adenine ribonucleotide biosynthesis, IMP => ADP,ATP (M00049)
Guanine ribonucleotide biosynthesis, IMP => GDP,GTP (M00050)
Deoxyribonucleotide biosynthesis, ADP/GDP/CDP/UDP => dATP/dGTP/dCTP/dUTP (M00053)
